A KEGG organism pathway
Organism: Psychrobacter sp. KH172YL61 (Prokaryotes > Bacteria > other Gammaproteobacteria > Psychrobacter)
Genes are placed on KEGG's reference pathway by orthology. The organism may not use every step.

## Reactions
- 1D-myo-Inositol 3-phosphate => myo-Inositol. 1D-myo-Inositol 3-phosphate + H2O <=> myo-Inositol + Orthophosphate (R01187, EC 3.1.3.25). Catalysed by myo-inositol-1(or 4)-monophosphatase: suhB (PKHYL_03950).
- Inositol 1-phosphate => myo-Inositol. Inositol 1-phosphate + H2O <=> myo-Inositol + Orthophosphate (R01185, EC 3.1.3.25). Catalysed by myo-inositol-1(or 4)-monophosphatase: suhB.
- 3-Oxopropanoate => Acetyl-CoA. 3-Oxopropanoate + CoA + NAD+ <=> Acetyl-CoA + CO2 + NADH + H+ (R00705, EC 1.2.1.18, 1.2.1.27). Catalysed by malonate-semialdehyde dehydrogenase (acetylating) / methylmalonate-semialdehyde dehydrogenase: mmsA (PKHYL_17250).
- 3-Oxopropanoate => Acetyl-CoA. 3-Oxopropanoate + CoA + NADP+ <=> Acetyl-CoA + CO2 + NADPH + H+ (R00706, EC 1.2.1.18). Catalysed by malonate-semialdehyde dehydrogenase (acetylating) / methylmalonate-semialdehyde dehydrogenase: mmsA.
- Glycerone phosphate => D-Glyceraldehyde 3-phosphate. D-Glyceraldehyde 3-phosphate <=> Glycerone phosphate (R01015, EC 5.3.1.1). Catalysed by triosephosphate isomerase (TIM): tpiA (PKHYL_01120).
- myo-Inositol 4-phosphate => myo-Inositol. myo-Inositol 4-phosphate + H2O <=> myo-Inositol + Orthophosphate (R01186, EC 3.1.3.25). Catalysed by myo-inositol-1(or 4)-monophosphatase: suhB.

Name of this pathway: Inositol phosphate metabolism - Psychrobacter sp. KH172YL61
KEGG pathway pky00562
Class: Metabolism > Carbohydrate metabolism
